One subsystem of AGORA2 Escherichia coli IHE3034, a genome-scale metabolic model of Escherichia coli IHE3034, version 2.01: 31 reactions and 36 genes.

1. acyl-CoA dehydrogenase (Isobutiryl-CoA), EC 1.3.8.1
   2 isobutyryl-CoA(4-) + O2 → 2 2-Methylprop-2-enoyl-CoA + 2 H2O  (cytosol)
   Genes: ECOK1_RS01285

2. (2S)-alpha-Leucine 2,3-aminomutase
   L-leucine ⇌ (3R)-beta-Leucine  (cytosol)
   Genes: WP_001298341.1 or ECOK1_RS13040

3. dihydroxy-acid dehydratase (2,3-dihydroxy-3-methylbutanoate), EC 4.2.1.9
   (R)-2,3-Dihydroxy-3-methylbutanoate → 3-methyl-2-oxobutanoate + H2O  (cytosol)
   Genes: 714962.3.4256.peg

4. 3-methyl-2-oxobutanoate synthase, EC 2.3.3.13, 4.1.3.12
   3-Carboxy-3-hydroxy-4-methylpentanoate + CoA + H+ ⇌ 3-methyl-2-oxobutanoate + Acetyl-CoA + H2O  (cytosol)
   Genes: 714962.3.81.peg

5. Valine Transaminase, EC 2.6.1.42, 2.6.1.6
   2-Oxoglutarate + L-valine ⇌ 3-methyl-2-oxobutanoate + L-glutamate  (cytosol)
   Genes: 714962.3.4255_18.peg

6. Valine-pyruvate aminotransferase, reversible, EC 2.6.1.66
   Pyruvate + L-valine ⇌ 3-methyl-2-oxobutanoate + L-alanine  (cytosol)
   Genes: 714962.3.4058.peg

7. Isoleucine Transaminase, EC 2.6.1.42
   2-Oxoglutarate + L-isoleucine ⇌ 3-methyl-2-oxopentanoate + L-glutamate  (cytosol)
   Genes: 714962.3.4255_18.peg

8. 2-oxoisovalerate dehydrogenase (acylating; 3-methyl-2-oxopentanoate), EC 1.2.1.25
   3-methyl-2-oxopentanoate + CoA + NAD+ → 2-methylbutanoyl-CoA(4-) + CO2 + NADH  (cytosol)

9. (S)-2-methylbutanoyl-CoA:oxygen 2,3-oxidoreductase, EC 1.3.8.1
   2 2-methylbutanoyl-CoA(4-) + O2 → 2 2-methylcrotonoyl-CoA(4-) + 2 H2O  (cytosol)
   Genes: ECOK1_RS01285

10. Leucine Transaminase, EC 2.6.1.42, 2.6.1.6, 2.6.1.67
   2-Oxoglutarate + L-leucine ⇌ 4-methyl-2-oxopentanoate + L-glutamate  (cytosol)
   Genes: 714962.3.4255_18.peg

11. 2-oxoisovalerate dehydrogenase (acylating; 4-methyl-2-oxopentaoate), EC 1.2.1.25
   4-methyl-2-oxopentanoate + CoA + NAD+ ⇌ CO2 + Isovaleryl-CoA + NADH  (cytosol)

12. 3 hydroxyisobutyrate dehydrogenase, EC 1.1.1.31
   3-hydroxy-2-methylpropanoate + NAD+ → 2-methyl-3-oxopropanoate + H+ + NADH  (cytosol)
   Genes: ECOK1_RS22290 or ECOK1_RS13650

13. (2R,3S)-3-methylmalate:NAD+ oxidoreductase
   D-erythro-3-Methylmalate + NAD+ → 2-Oxobutanoate + CO2 + NADH  (cytosol)
   Genes: 714962.3.80.peg

14. (S)-2-Aceto-2-hydroxybutanoate pyruvate-lyase (carboxylating), EC 2.2.1.6
   2-Oxobutanoate + Hydroxy ethyl Thiamin diphosphate ⇌ (S)-2-Aceto-2-hydroxybutanoate + Thiamine diphosphate  (cytosol)
   Genes: 714962.3.4163_7.peg or 714962.3.4164_6.peg or 714962.3.4253_6.peg or 714962.3.4254_7.peg or 714962.3.84_6.peg or 714962.3.85_7.peg

15. (S)-2-Aceto-2-hydroxybutanoate isomerase, EC 1.1.1.86, 5.4.99.3
   (S)-2-Aceto-2-hydroxybutanoate ⇌ (R)-3-Hydroxy-3-methyl-2-oxopentanoate  (cytosol)
   Genes: (ECOK1_RS21805 or WP_001296589.1) or (WP_001296589.1 or ECOK1_RS21805)

16. (R)-2,3-Dihydroxy-3-methylpentanoate:NADP+ oxidoreductase, EC 1.1.1.86
   (R)-2,3-Dihydroxy-3-methylpentanoate + NADP+ ⇌ (R)-3-Hydroxy-3-methyl-2-oxopentanoate + H+ + NADPH  (cytosol)
   Genes: (WP_001296589.1 or ECOK1_RS21805) or (WP_001296589.1 or ECOK1_RS21805)

17. ketol-acid reductoisomerase (2-Acetolactate), EC 1.1.1.86
   (S)-2-Aceto-2-hydroxybutanoate + H+ + NADPH ⇌ (R)-2,3-Dihydroxy-3-methylpentanoate + NADP+  (cytosol)
   Genes: 714962.3.4259.peg

18. Dihydroxy-acid dehydratase (2,3-dihydroxy-3-methylpentanoate), EC 4.2.1.9
   (R)-2,3-Dihydroxy-3-methylpentanoate → 3-methyl-2-oxopentanoate + H2O  (cytosol)
   Genes: 714962.3.4256.peg

19. pyruvatethiamin diphosphate acetaldehydetransferase, EC 2.2.1.6
   H+ + Pyruvate + Thiamine diphosphate → CO2 + Hydroxy ethyl Thiamin diphosphate  (cytosol)
   Genes: ((WP_001252744.1 or ECOK1_RS21310 or ECOK1_RS21780 or ECOK1_RS00430) and (ECOK1_RS21775 or ECOK1_RS21315 or ECOK1_RS00425)) or ECOK1_RS00635 or (WP_000751617.1 or WP_000168473.1)

20. 2-Acetolactate pyruvate-lyase (carboxylating), EC 2.2.1.6
   (S)-2-Acetolactate + Thiamine diphosphate ⇌ Hydroxy ethyl Thiamin diphosphate + Pyruvate  (cytosol)
   Genes: 714962.3.4163_7.peg or 714962.3.4164_6.peg or 714962.3.4253_6.peg or 714962.3.4254_7.peg or 714962.3.84_6.peg or 714962.3.85_7.peg

21. acetolactate synthase, EC 2.2.1.6
   H+ + 2 Pyruvate → (S)-2-Acetolactate + CO2  (cytosol)
   Genes: WP_000751617.1 or WP_000168473.1

22. (S)-2-Acetolactate isomerase, EC 5.4.99.3, 1.1.1.86
   (S)-2-Acetolactate ⇌ 2-Oxo-3-hydroxyisovalerate  (cytosol)
   Genes: 714962.3.4259.peg

23. ketol-acid reductoisomerase (2,3-dihydroxy-3-methylbutanoate), EC 1.1.1.86
   (R)-2,3-Dihydroxy-3-methylbutanoate + NADP+ ⇌ 2-Oxo-3-hydroxyisovalerate + H+ + NADPH  (cytosol)
   Genes: 714962.3.4259.peg

24. ketol-acid reductoisomerase (2,3-dihydroxy-3-methylbutanoate), EC 1.1.1.86
   (R)-2,3-Dihydroxy-3-methylbutanoate + NADP+ ⇌ (S)-2-Acetolactate + H+ + NADPH  (cytosol)
   Genes: 714962.3.4259.peg

25. Lipoamide synthase, EC 1.2.4.1
   S-Acetyldihydrolipoamide + Thiamine diphosphate → Hydroxy ethyl Thiamin diphosphate + lipoamide  (cytosol)
   Genes: ECOK1_RS00635

26. 3-isopropylmalate dehydrogenase (EC 1.1.1.85)
   3-Carboxy-2-hydroxy-4-methylpentanoate + NAD+ ⇌ 3-Carboxy-4-methyl-2-oxopentanoate + H+ + NADH  (cytosol)
   Genes: 714962.3.80.peg

27. 2-Oxo-4-methyl-3-carboxypentanoate decarboxylation, EC 1.1.1.85
   3-Carboxy-4-methyl-2-oxopentanoate + H+ → 4-methyl-2-oxopentanoate + CO2  (cytosol)

28. 3-isopropylmalate dehydratase, EC 4.2.1.33
   3-Carboxy-2-hydroxy-4-methylpentanoate ⇌ 2-Isopropylmaleate + H2O  (cytosol)
   Genes: 714962.3.78_16.peg or 714962.3.79_15.peg

29. 2-isopropylmalate hydratase, EC 4.2.1.33
   2-Isopropylmaleate + H2O ⇌ 3-Carboxy-3-hydroxy-4-methylpentanoate  (cytosol)
   Genes: 714962.3.78_16.peg or 714962.3.79_15.peg

30. 2-Methylacetyl-CoA thiolase, EC 2.3.1.16
   2-methylacetoacetyl-CoA(4-) + CoA → Acetyl-CoA + Propanoyl-CoA  (cytosol)
   Genes: WP_000438747.1 or WP_000531977.1 or ECOK1_RS13655 or ECOK1_RS22285

31. (2R,3S)-2-methylmalyl-CoA hydro-lyase (2-methylfumaryl-CoA-forming)
   L-erythro-3-Methylmalyl-CoA ⇌ H2O + H+ + Mesaconyl-CoA  (cytosol)
   Genes: ECOK1_RS22290 or WP_001059070.1 or ECOK1_RS13650

Genes: WP_001296589.1, ECOK1_RS21805, 714962.3.81.peg, 714962.3.4163_7.peg, 714962.3.4164_6.peg, 714962.3.4253_6.peg, 714962.3.4254_7.peg, 714962.3.84_6.peg, 714962.3.85_7.peg, WP_000751617.1, WP_000168473.1, WP_001252744.1, ECOK1_RS21310, ECOK1_RS21780, ECOK1_RS00430, ECOK1_RS21775, ECOK1_RS21315, ECOK1_RS00425, ECOK1_RS00635, ECOK1_RS01285, 714962.3.4259.peg, WP_001298341.1, ECOK1_RS13040, 714962.3.4256.peg, ECOK1_RS22290, ECOK1_RS13650, 714962.3.4255_18.peg, 714962.3.80.peg, 714962.3.78_16.peg, 714962.3.79_15.peg, WP_000438747.1, WP_000531977.1, ECOK1_RS13655, ECOK1_RS22285, WP_001059070.1, 714962.3.4058.peg

Subsystem: Valine, leucine, and isoleucine metabolism